One subsystem of Path2Models BMID000000141979, a genome-scale metabolic model of Mycoplasma fermentans (strain M64): 14 reactions and 6 genes.
The model assigns no subsystems; reactions are grouped by the KEGG pathway of their KEGG reaction, so a group may be only a fragment of its pathway. Arrows are two-way because the pipeline did not curate directions.

- H(+) + NADH(2-) + oxaloacetate ⇌ NAD(+) + (S)-malate in the intracellular. (S)-malate:NAD+ oxidoreductase (EC 1.1.1.299, 1.1.1.37, 1.1.1.38), no gene assigned. KEGG R00342.
- H2O + fumarate(2-) ⇌ (S)-malate in the intracellular. (S)-malate hydro-lyase (fumarate-forming) (EC 4.2.1.2), no gene assigned. KEGG R01082.
- H(+) + NADH(2-) + Enzyme N6-(lipoyl)lysine ⇌ dihydrolipoylprotein + NAD(+) in the intracellular. enzyme N6-(dihydrolipoyl)lysine:NAD+ oxidoreductase (EC 1.8.1.4), encoded by MfeM64YM_0827 or MfeM64YM_0828 or MfeM64YM_0829 or MfeM64YM_0830. KEGG R07618.
- dihydrolipoylprotein + acetyl-CoA(4-) ⇌ CoA + [Dihydrolipoyllysine-residue acetyltransferase] S-acetyldihydrolipoyllysine in the intracellular. acetyl-CoA:enzyme N6-(dihydrolipoyl)lysine S-acetyltransferase (EC 2.3.1.12), encoded by MfeM64YM_0828 or MfeM64YM_0827 or MfeM64YM_0829 or MfeM64YM_0830. KEGG R02569.
- H(+) + [Dihydrolipoyllysine-residue acetyltransferase] S-acetyldihydrolipoyllysine + Thiamine diphosphate ⇌ 2-Hydroxyethyl-ThPP + Enzyme N6-(lipoyl)lysine in the intracellular. R03270 (EC 1.2.4.1), encoded by MfeM64YM_0829 or MfeM64YM_0830 or MfeM64YM_0827 or MfeM64YM_0828. KEGG R03270.
- H(+) + H(+) + pyruvate + Thiamine diphosphate ⇌ CO(2) + 2-Hydroxyethyl-ThPP in the intracellular. pyruvate:thiamin diphosphate acetaldehydetransferase (decarboxylating) (EC 1.2.4.1, 2.2.1.6, 4.1.1.1), encoded by MfeM64YM_0829 or MfeM64YM_0830 or MfeM64YM_0827 or MfeM64YM_0828 or MetaCyc_GH8M_862_MONOMER or MetaCyc_GH8M_863_MONOMER. KEGG R00014.
- H(+) + CO(2) + reduced ferredoxin + acetyl-CoA(4-) ⇌ CoA + oxidized ferredoxin + pyruvate in the intracellular. pyruvate:ferredoxin 2-oxidoreductase (CoA-acetylating) (EC 1.2.7.-, 1.2.7.1), encoded by MfeM64YM_0827 or MfeM64YM_0828 or MfeM64YM_0829 or MfeM64YM_0830. KEGG R01196.
- 2 H(+) + CO(2) + 2 reduced ferredoxin + succinyl-CoA(5-) ⇌ CoA + 2 oxidized ferredoxin + 2-oxoglutarate in the intracellular. 2-oxoglutarate:ferredoxin oxidoreductase (decarboxylating) (EC 1.2.7.3), encoded by MfeM64YM_0827. KEGG R01197.
- 2 H(+) + 2-oxoglutarate + Thiamine diphosphate ⇌ CO(2) + 3-Carboxy-1-hydroxypropyl-ThPP in the intracellular. R00621 (EC 1.2.4.2), encoded by MfeM64YM_0827. KEGG R00621.
- [Dihydrolipoyllysine-residue succinyltransferase] S-succinyldihydrolipoyllysine + Thiamine diphosphate ⇌ 3-Carboxy-1-hydroxypropyl-ThPP + Enzyme N6-(lipoyl)lysine in the intracellular. R03316 (EC 1.2.4.2), encoded by MfeM64YM_0827. KEGG R03316.
- H(+) + oxalatosuccinate(3-) ⇌ CO(2) + 2-oxoglutarate in the intracellular. oxalosuccinate carboxy-lyase (2-oxoglutarate-forming) (EC 1.1.1.41, 1.1.1.42, 4.1.1.-), no gene assigned. KEGG R00268.
- dihydrolipoylprotein + succinyl-CoA(5-) ⇌ CoA + [Dihydrolipoyllysine-residue succinyltransferase] S-succinyldihydrolipoyllysine in the intracellular. succinyl-CoA:enzyme N6-(dihydrolipoyl)lysine S-succinyltransferase (EC 2.3.1.61), encoded by MfeM64YM_0827. KEGG R02570.
- H2O + cis-aconitate(3-) ⇌ citrate in the intracellular. citrate hydro-lyase (cis-aconitate-forming) (EC 4.2.1.3, 4.2.1.4), no gene assigned. KEGG R01325.
- H2O + acetyl-CoA(4-) + oxaloacetate ⇌ H(+) + CoA + citrate in the intracellular. acetyl-CoA:oxaloacetate C-acetyltransferase (thioester-hydrolysing) (EC 2.3.3.1, 2.3.3.3, 4.1.3.7), no gene assigned. KEGG R00351.

Genes: MfeM64YM_0829, MfeM64YM_0830, MfeM64YM_0827, MfeM64YM_0828, MetaCyc_GH8M_862_MONOMER, MetaCyc_GH8M_863_MONOMER

Subsystem: Citrate cycle (TCA cycle)